A KEGG organism pathway
Organism: Limnohabitans sp. YIMB22184 (Prokaryotes > Bacteria > Betaproteobacteria > Limnohabitans)
Projected from a reference pathway through KEGG orthologs, so not all of it need apply to this organism.
Only part of this genome's gene assignments is listed here.

Reactions:
(2S,4S)-4-Hydroxy-2,3,4,5-tetrahydrodipicolinate => 2,3,4,5-Tetrahydrodipicolinate. 2,3,4,5-Tetrahydrodipicolinate + NAD+ + H2O <=> (2S,4S)-4-Hydroxy-2,3,4,5-tetrahydrodipicolinate + NADH + H+ (R04198, EC 1.17.1.8). Catalysed by 4-hydroxy-tetrahydrodipicolinate reductase: dapB (ACHEXL_00415).
(2S,4S)-4-Hydroxy-2,3,4,5-tetrahydrodipicolinate => 2,3,4,5-Tetrahydrodipicolinate. 2,3,4,5-Tetrahydrodipicolinate + NADP+ + H2O <=> (2S,4S)-4-Hydroxy-2,3,4,5-tetrahydrodipicolinate + NADPH + H+ (R04199, EC 1.17.1.8). Catalysed by 4-hydroxy-tetrahydrodipicolinate reductase: dapB.
2,3,4,5-Tetrahydrodipicolinate => N-Succinyl-2-L-amino-6-oxoheptanedioate. Succinyl-CoA + 2,3,4,5-Tetrahydrodipicolinate + H2O <=> CoA + N-Succinyl-2-L-amino-6-oxoheptanedioate (R04365, EC 2.3.1.117). Catalysed by 2,3,4,5-tetrahydropyridine-2,6-dicarboxylate N-succinyltransferase: dapD (ACHEXL_13440).

Name of this pathway: Lysine biosynthesis - Limnohabitans sp. YIMB22184
KEGG pathway liy00300
Class: Metabolism > Amino acid metabolism
